One subsystem of TRUNC_100 (petemeng/metagenomics-best-practices), a genome-scale metabolic model of an organism or community that the file does not name: 19 reactions and 9 genes.

1. (S)-malate:NAD+ oxidoreductase, EC 1.1.1.37
   NAD + L-Malate ⇌ H+ + NADH + Oxaloacetate  (cytosol)
   Genes: TRUNC_100__k141_49171_18

2. (S)-malate hydro-lyase (fumarate-forming), EC 4.2.1.2
   L-Malate ⇌ H2O + Fumarate  (cytosol)
   Genes: TRUNC_100__k141_22112_12

3. fumarate reductase, EC 1.3.5.1
   Fumarate + Menaquinol 8 → Succinate + Menaquinone 8  (cytosol)
   Genes: TRUNC_100__k141_16170_11 or TRUNC_100__k141_29874_34

4. Succinate:CoA ligase (ADP-forming), EC 6.2.1.5
   ATP + CoA + Succinate ⇌ ADP + Phosphate + Succinyl-CoA  (cytosol)
   Genes: (TRUNC_100__k141_13458_22 or TRUNC_100__k141_20443_88) and (TRUNC_100__k141_13458_23 or TRUNC_100__k141_20443_89)

5. fumarate reductase complex (i.e. FRD, involved in anaerobic respiration, repressed in aerobic respiration), EC 1.3.5.1
   Succinate + Ubiquinone-8 → Fumarate + Ubiquinol-8  (cytosol)
   Genes: TRUNC_100__k141_16170_11 or TRUNC_100__k141_29874_34

6. fumarate reductase, EC 1.3.5.1
   Fumarate + 2-Demethylmenaquinol 8 → Succinate + 2-Demethylmenaquinone 8  (cytosol)
   Genes: TRUNC_100__k141_16170_11 or TRUNC_100__k141_29874_34

7. Succinic dehydrogenase, EC 1.3.5.1
   Succinate + Ubiquinone-6 → Fumarate + Ubiquinol-6  (cytosol)
   Genes: TRUNC_100__k141_16170_11 or TRUNC_100__k141_29874_34

8. fumarate reductase, EC 1.3.5.1
   Fumarate + Menaquinol6 → Succinate + Menaquinone6  (cytosol)
   Genes: TRUNC_100__k141_16170_11 or TRUNC_100__k141_29874_34

9. succinate dehydrogenase (menaquinol 7:0 proton), EC 1.3.5.1
   Fumarate [cytosol] + mql7 [extracellular space] ⇌ Succinate [cytosol] + Menaquinone 7 [extracellular space]
   Genes: TRUNC_100__k141_16170_11 or TRUNC_100__k141_29874_34

10. succinate dehydrogenase (methylmenaquinol 7: 0proton), EC 1.3.5.1
   Fumarate [cytosol] + methymenaquinol 7 [extracellular space] → Succinate [cytosol] + methylmenaquinone 7 [extracellular space]
   Genes: TRUNC_100__k141_16170_11 or TRUNC_100__k141_29874_34

11. citrate hydroxymutase, EC 4.2.1.3
   Citrate ⇌ Isocitrate  (cytosol)
   Genes: TRUNC_100__k141_29181_40

12. isocitrate hydro-lyase (cis-aconitate-forming), EC 4.2.1.3
   Isocitrate ⇌ H2O + cis-Aconitate  (cytosol)
   Genes: TRUNC_100__k141_29181_40

13. citrate hydro-lyase (cis-aconitate-forming), EC 4.2.1.3
   Citrate ⇌ H2O + cis-Aconitate  (cytosol)
   Genes: TRUNC_100__k141_29181_40

14. isocitrate hydro-lyase (cis-aconitate-forming), EC 4.2.1.3
   D-threo-Isocitric acid ⇌ H2O + cis-Aconitate  (cytosol)
   Genes: TRUNC_100__k141_29181_40

15. isocitrate hydro-lyase (cis-aconitate-forming), EC 4.2.1.3
   D-erythro-Isocitric acid ⇌ H2O + cis-Aconitate  (cytosol)
   Genes: TRUNC_100__k141_29181_40

16. Itaconate:CoA ligase (ADP-forming), EC 6.2.1.5
   H+ + ATP + CoA + Itaconate ⇌ ADP + Phosphate + Itaconyl-CoA  (cytosol)
   Genes: (TRUNC_100__k141_13458_22 or TRUNC_100__k141_20443_88) and (TRUNC_100__k141_13458_23 or TRUNC_100__k141_20443_89)

17. 3-(3,5-Diiodo-4-hydroxyphenyl)lactate:NAD+ oxidoreductase, EC 1.1.1.37
   NAD + 3-(3,5-Diiodo-4-hydroxyphenyl)lactate ⇌ H+ + NADH + 3,5-Diiodo-4-hydroxyphenylpyruvate  (cytosol)
   Genes: TRUNC_100__k141_49171_18

18. citrate hydroxymutase, EC 4.2.1.3
   Citrate ⇌ D-threo-Isocitric acid  (cytosol)
   Genes: TRUNC_100__k141_29181_40

19. citrate hydroxymutase, EC 4.2.1.3
   Citrate ⇌ D-erythro-Isocitric acid  (cytosol)
   Genes: TRUNC_100__k141_29181_40

Genes: TRUNC_100__k141_49171_18, TRUNC_100__k141_13458_22, TRUNC_100__k141_20443_88, TRUNC_100__k141_13458_23, TRUNC_100__k141_20443_89, TRUNC_100__k141_22112_12, TRUNC_100__k141_29181_40, TRUNC_100__k141_16170_11, TRUNC_100__k141_29874_34

Subsystem: reductive TCA cycle II